One subsystem of KpSC_pan-metabolic_model_v1 (kelwyres/KpSC-pan-metabolic-model), a genome-scale metabolic model of Klebsiella pneumoniae subsp. pneumoniae MGH 78578: 275 reactions and 214 genes (part 1 of 2).
The model file names no subsystems; reactions are grouped by the subsystem or pathway that their identifiers have in BiGG, VMH, KEGG or MetaCyc, so a group may be only a fragment of its pathway.

- 1,2-Diacyl-sn-glycerol (didodecanoyl, n-C12:0) [periplasm] → 1,2-Diacyl-sn-glycerol (didodecanoyl, n-C12:0) [cytosol]. 1,2 diacylglycerol transport via flipping (periplasm to cytoplasm, n-C12:0), no gene assigned.
- 1,2-Diacyl-sn-glycerol (ditetradecanoyl, n-C14:0) [periplasm] → 1,2-Diacyl-sn-glycerol (ditetradecanoyl, n-C14:0) [cytosol]. 1,2 diacylglycerol transport via flipping (periplasm to cytoplasm, n-C14:0), no gene assigned.
- 1,2-Diacyl-sn-glycerol (ditetradec-7-enoyl, n-C14:1) [periplasm] → 1,2-Diacyl-sn-glycerol (ditetradec-7-enoyl, n-C14:1) [cytosol]. 1,2 diacylglycerol transport via flipping (periplasm to cytoplasm, n-C14:1), no gene assigned.
- 1,2-Diacyl-sn-glycerol (dihexadecanoyl, n-C16:0) [periplasm] → 1,2-Diacyl-sn-glycerol (dihexadecanoyl, n-C16:0) [cytosol]. 1,2 diacylglycerol transport via flipping (periplasm to cytoplasm, n-C16:0), no gene assigned.
- 1,2-Diacyl-sn-glycerol (dihexadec-9-enoyl, n-C16:1) [periplasm] → 1,2-Diacyl-sn-glycerol (dihexadec-9-enoyl, n-C16:1) [cytosol]. 1,2 diacylglycerol transport via flipping (periplasm to cytoplasm, n-C16:1), no gene assigned.
- 1,2-Diacyl-sn-glycerol (dioctadecanoyl, n-C18:0) [periplasm] → 1,2-Diacyl-sn-glycerol (dioctadecanoyl, n-C18:0) [cytosol]. 1,2 diacylglycerol transport via flipping (periplasm to cytoplasm, n-C18:0), no gene assigned.
- 1,2-Diacyl-sn-glycerol (dioctadec-11-enoyl, n-C18:1) [periplasm] → 1,2-Diacyl-sn-glycerol (dioctadec-11-enoyl, n-C18:1) [cytosol]. 1,2 diacylglycerol transport via flipping (periplasm to cytoplasm, n-C18:1), no gene assigned.
- 1,3-Propanediol [periplasm] ⇌ 1,3-Propanediol [cytosol]. 1,3-propanediol transporter (facilitated diffusion, periplasm), no gene assigned.
- 1,4-alpha-D-glucan [periplasm] + ATP C10H12N5O13P3 [cytosol] + H2O [cytosol] → 1,4-alpha-D-glucan [cytosol] + ADP C10H12N5O10P2 [cytosol] + H+ [cytosol] + Phosphate [cytosol]. 1,4-alpha-D-glucan transport via ABC system (periplasm), encoded by malE [KPN_04423] and malG [KPN_04421] and malK [KPN_04424] and malF [KPN_04422].
- 2,3-diaminopropionate [periplasm] + H+ [periplasm] → 2,3-diaminopropionate [cytosol] + H+ [cytosol]. 2,3-diaminopropionate transport in via proton symport, no gene assigned.
- 2-dodecanoyl-sn-glycerol 3-phosphate [periplasm] → 2-dodecanoyl-sn-glycerol 3-phosphate [cytosol]. 2-Acyl-sn-glycero-3-phosphatidate (n-C12:0) transporter via facilitated diffusion (periplasm), encoded by ygeD [KPN_03244].
- 2-tetradecanoyl-sn-glycerol 3-phosphate [periplasm] → 2-tetradecanoyl-sn-glycerol 3-phosphate [cytosol]. 2-Acyl-sn-glycero-3-phosphatidate (n-C14:0) transporter via facilitated diffusion (periplasm), encoded by ygeD [KPN_03244].
- 2-tetradec-7-enoyl-sn-glycerol 3-phosphate [periplasm] → 2-tetradec-7-enoyl-sn-glycerol 3-phosphate [cytosol]. 2-Acyl-sn-glycero-3-phosphatidate (n-C14:1) transporter via facilitated diffusion (periplasm), encoded by ygeD [KPN_03244].
- 2-hexadecanoyl-sn-glycerol 3-phosphate [periplasm] → 2-hexadecanoyl-sn-glycerol 3-phosphate [cytosol]. 2-Acyl-sn-glycero-3-phosphatidate (n-C16:0) transporter via facilitated diffusion (periplasm), encoded by ygeD [KPN_03244].
- 2-hexadec-9-enoyl-sn-glycerol 3-phosphate [periplasm] → 2-hexadec-9-enoyl-sn-glycerol 3-phosphate [cytosol]. 2-Acyl-sn-glycero-3-phosphatidate (n-C16:1) transporter via facilitated diffusion (periplasm), encoded by ygeD [KPN_03244].
- 2-octadecanoyl-sn-glycerol 3-phosphate [periplasm] → 2-octadecanoyl-sn-glycerol 3-phosphate [cytosol]. 2-Acyl-sn-glycero-3-phosphatidate (n-C18:0) transporter via facilitated diffusion (periplasm), encoded by ygeD [KPN_03244].
- 2-octadec-11-enoyl-sn-glycerol 3-phosphate [periplasm] → 2-octadec-11-enoyl-sn-glycerol 3-phosphate [cytosol]. 2-Acyl-sn-glycero-3-phosphatidate (n-C18:1) transporter via facilitated diffusion (periplasm), encoded by ygeD [KPN_03244].
- 2-Acyl-sn-glycero-3-phosphoethanolamine (n-C12:0) [periplasm] → 2-Acyl-sn-glycero-3-phosphoethanolamine (n-C12:0) [cytosol]. 2-Acyl-sn-glycero-3-phosphoethanolamine (n-C12:0) transporter via facilitated diffusion (periplasm), encoded by ygeD [KPN_03244].
- 2-Acyl-sn-glycero-3-phosphoethanolamine (n-C14:0) [periplasm] → 2-Acyl-sn-glycero-3-phosphoethanolamine (n-C14:0) [cytosol]. 2-Acyl-sn-glycero-3-phosphoethanolamine (n-C14:0) transporter via facilitated diffusion (periplasm), encoded by ygeD [KPN_03244].
- 2-Acyl-sn-glycero-3-phosphoethanolamine (n-C14:1) [periplasm] → 2-Acyl-sn-glycero-3-phosphoethanolamine (n-C14:1) [cytosol]. 2-Acyl-sn-glycero-3-phosphoethanolamine (n-C14:1) transporter via facilitated diffusion (periplasm), encoded by ygeD [KPN_03244].
- 2-Acyl-sn-glycero-3-phosphoethanolamine (n-C16:0) [periplasm] → 2-Acyl-sn-glycero-3-phosphoethanolamine (n-C16:0) [cytosol]. 2-Acyl-sn-glycero-3-phosphoethanolamine (n-C16:0) transporter via facilitated diffusion (periplasm), encoded by ygeD [KPN_03244].
- 2-Acyl-sn-glycero-3-phosphoethanolamine (n-C16:1) [periplasm] → 2-Acyl-sn-glycero-3-phosphoethanolamine (n-C16:1) [cytosol]. 2-Acyl-sn-glycero-3-phosphoethanolamine (n-C16:1) transporter via facilitated diffusion (periplasm), encoded by ygeD [KPN_03244].
- 2-Acyl-sn-glycero-3-phosphoethanolamine (n-C18:0) [periplasm] → 2-Acyl-sn-glycero-3-phosphoethanolamine (n-C18:0) [cytosol]. 2-Acyl-sn-glycero-3-phosphoethanolamine (n-C18:0) transporter via facilitated diffusion (periplasm), encoded by ygeD [KPN_03244].
- 2-Acyl-sn-glycero-3-phosphoethanolamine (n-C18:1) [periplasm] → 2-Acyl-sn-glycero-3-phosphoethanolamine (n-C18:1) [cytosol]. 2-Acyl-sn-glycero-3-phosphoethanolamine (n-C18:1) transporter via facilitated diffusion (periplasm), encoded by ygeD [KPN_03244].
- 2-Acyl-sn-glycero-3-phosphoglycerol (n-C12:0) [periplasm] → 2-Acyl-sn-glycero-3-phosphoglycerol (n-C12:0) [cytosol]. 2-Acyl-sn-glycero-3-phosphoglycerol (n-C12:0) transporter via facilitated diffusion (periplasm), encoded by ygeD [KPN_03244].
- 2-Acyl-sn-glycero-3-phosphoglycerol (n-C14:0) [periplasm] → 2-Acyl-sn-glycero-3-phosphoglycerol (n-C14:0) [cytosol]. 2-Acyl-sn-glycero-3-phosphoglycerol (n-C14:0) transporter via facilitated diffusion (periplasm), encoded by ygeD [KPN_03244].
- 2-Acyl-sn-glycero-3-phosphoglycerol (n-C14:1) [periplasm] → 2-Acyl-sn-glycero-3-phosphoglycerol (n-C14:1) [cytosol]. 2-Acyl-sn-glycero-3-phosphoglycerol (n-C14:1) transporter via facilitated diffusion (periplasm), encoded by ygeD [KPN_03244].
- 2-Acyl-sn-glycero-3-phosphoglycerol (n-C16:0) [periplasm] → 2-Acyl-sn-glycero-3-phosphoglycerol (n-C16:0) [cytosol]. 2-Acyl-sn-glycero-3-phosphoglycerol (n-C16:0) transporter via facilitated diffusion (periplasm), encoded by ygeD [KPN_03244].
- 2-Acyl-sn-glycero-3-phosphoglycerol (n-C16:1) [periplasm] → 2-Acyl-sn-glycero-3-phosphoglycerol (n-C16:1) [cytosol]. 2-Acyl-sn-glycero-3-phosphoglycerol (n-C16:1) transporter via facilitated diffusion (periplasm), encoded by ygeD [KPN_03244].
- 2-Acyl-sn-glycero-3-phosphoglycerol (n-C18:0) [periplasm] → 2-Acyl-sn-glycero-3-phosphoglycerol (n-C18:0) [cytosol]. 2-Acyl-sn-glycero-3-phosphoglycerol (n-C18:0) transporter via facilitated diffusion (periplasm), encoded by ygeD [KPN_03244].
- 2-Acyl-sn-glycero-3-phosphoglycerol (n-C18:1) [periplasm] → 2-Acyl-sn-glycero-3-phosphoglycerol (n-C18:1) [cytosol]. 2-Acyl-sn-glycero-3-phosphoglycerol (n-C18:1) transporter via facilitated diffusion (periplasm), encoded by ygeD [KPN_03244].
- 4-Aminobutanoate [periplasm] + H+ [periplasm] → 4-Aminobutanoate [cytosol] + H+ [cytosol]. 4-aminobutyrate transport in via proton symport (periplasm), encoded by gabP [KPN_00254].
- Acetaldehyde [periplasm] ⇌ Acetaldehyde [cytosol]. Acetaldehyde reversible transport (periplasm), encoded by KPN_SPONT.
- N-Acetyl-D-glucosamine [periplasm] + Phosphoenolpyruvate [cytosol] → N-Acetyl-D-glucosamine 6-phosphate [cytosol] + Pyruvate [cytosol]. N-Acetyl-D-glucosamine transport via PEP:Pyr PTS  (periplasm), encoded by (crr [KPN_02764] and ptsG [KPN_01099] and ptsI [KPN_02763] and ptsH [KPN_02762]) or (nagE [KPN_00700] and ptsI [KPN_02763] and ptsH [KPN_02762]).
- H+ [periplasm] + Pyruvate [periplasm] ⇌ H+ [cytosol] + Pyruvate [cytosol]. Pyruvate reversible transport via proton symport (periplasm), no gene assigned.
- N-Acetyl-D-mannosamine [periplasm] + Phosphoenolpyruvate [cytosol] → N-Acetyl-D-mannosamine 6-phosphate [cytosol] + Pyruvate [cytosol]. N-acetyl-D-mannosamine transport via PTS  (periplasm), encoded by manZ [KPN_02335] and ptsI [KPN_02763] and manY [KPN_02334] and manX [KPN_02333] and ptsH [KPN_02762].
- N-Acetylmuramate [periplasm] + Phosphoenolpyruvate [cytosol] → N-acetylmuramate 6-phosphate [cytosol] + Pyruvate [cytosol]. N-acetylmuramate transport via PEP:Pyr PTS (periplasm), encoded by crr [KPN_02764] and ptsI [KPN_02763] and KPN_04044 and ptsH [KPN_02762].
- O-Acetyl-L-serine [cytosol] → O-Acetyl-L-serine [periplasm]. O-Acetyl-L-serine export via facilitated transport, encoded by eamA [KPN_01622] or KPN_00233.
- Acetate [periplasm] + H+ [periplasm] ⇌ Acetate [cytosol] + H+ [cytosol]. Acetate reversible transport via proton symport (periplasm), no gene assigned.
- Acetate [periplasm] + Sodium [periplasm] → Acetate [cytosol] + Sodium [cytosol]. Na+/Acetate symport (periplasm), encoded by actP [KPN_04476].
- Adenine [periplasm] + H+ [periplasm] ⇌ Adenine [cytosol] + H+ [cytosol]. Adenine transport via proton symport (reversible) (periplasm), encoded by yicE [KPN_04013].
- Adenosine [periplasm] + H+ [periplasm] → Adenosine [cytosol] + H+ [cytosol]. Adenosine transport in via proton symport (periplasm), encoded by nupG [KPN_03396] or nupC [KPN_02744].
- Adenosylcobalamin [periplasm] + ATP C10H12N5O13P3 [cytosol] + H2O [cytosol] → Adenosylcobalamin [cytosol] + ADP C10H12N5O10P2 [cytosol] + H+ [cytosol] + Phosphate [cytosol]. Adenosylcobalamin transport via ABC system (periplasm), encoded by yadT [KPN_00173] and btuC [KPN_02169] and btuD [KPN_02166].
- 2-Oxoglutarate [periplasm] + H+ [periplasm] ⇌ 2-Oxoglutarate [cytosol] + H+ [cytosol]. 2-oxoglutarate reversible transport via symport (periplasm), encoded by kgtP [KPN_02910].
- D-Alanyl-D-alanine [periplasm] + ATP C10H12N5O13P3 [cytosol] + H2O [cytosol] → ADP C10H12N5O10P2 [cytosol] + D-Alanyl-D-alanine [cytosol] + H+ [cytosol] + Phosphate [cytosol]. D-alanyl-D-alanine (DalaDala) transport via ABC system (periplasm), encoded by dppD [KPN_03896] and dppF [KPN_03895] and dppA [KPN_03899] and dppB [KPN_03898] and dppC [KPN_03897].
- L-Alanine [periplasm] + ATP C10H12N5O13P3 [cytosol] + H2O [cytosol] → ADP C10H12N5O10P2 [cytosol] + L-Alanine [cytosol] + H+ [cytosol] + Phosphate [cytosol]. L-alanine transport via ABC system (periplasm), encoded by livH [KPN_03819] and livF [KPN_03816] and livG [KPN_03817] and livJ [KPN_03822] and livM [KPN_03818].
- L-Alanine [periplasm] + H+ [periplasm] → L-Alanine [cytosol] + H+ [cytosol]. L-alanine transport in via proton symport (periplasm), encoded by cycA [KPN_04601].
- L-Alanine [periplasm] + Sodium [periplasm] → L-Alanine [cytosol] + Sodium [cytosol]. L-alanine transport in via sodium symport (periplasm), encoded by yaaJ [KPN_00007].
- Aerobactin [periplasm] + ATP C10H12N5O13P3 [cytosol] + H2O [cytosol] → ADP C10H12N5O10P2 [cytosol] + Aerobactin [cytosol] + H+ [cytosol] + Phosphate [cytosol]. Aerobactin transport via ABC system (periplasm), encoded by fhuC [KPN_00166] and fhuD [KPN_00167] and fhuB [KPN_00168].
- L-Ascorbate [periplasm] + Phosphoenolpyruvate [cytosol] → L-ascorbate-6-phosphate [cytosol] + Pyruvate [cytosol]. L-ascorbate transport via PEP:Pyr PTS (periplasm), encoded by ptxA [KPN_04588] and ulaA [KPN_04586] and sgaB [KPN_04587] and ptsI [KPN_02763] and ptsH [KPN_02762].
- L-Asparagine [periplasm] + H+ [periplasm] ⇌ L-Asparagine [cytosol] + H+ [cytosol]. L-asparagine reversible transport via proton symport (periplasm), encoded by ansP [KPN_01906].
- Arsenite [cytosol] + ATP C10H12N5O13P3 [cytosol] + H2O [cytosol] → ADP C10H12N5O10P2 [cytosol] + Arsenite [periplasm] + H+ [cytosol] + Phosphate [cytosol]. Arsenite efflux via ATP hydrolysis (periplasm) (EC 3.6.3.16), encoded by arsB [KPN_03304].
- L-Aspartate [periplasm] + ATP C10H12N5O13P3 [cytosol] + H2O [cytosol] → ADP C10H12N5O10P2 [cytosol] + L-Aspartate [cytosol] + H+ [cytosol] + Phosphate [cytosol]. L-aspartate transport via ABC system (periplasm) (EC 3.6.3.21), encoded by gltL [KPN_00678] and gltJ [KPN_00680] and gltK [KPN_00679] and gltI [KPN_00681].
- L-Aspartate [periplasm] + 2 H+ [periplasm] → L-Aspartate [cytosol] + 2 H+ [cytosol]. Aspartate transport via proton symport (2 H) (periplasm), encoded by dctA [KPN_03878].
- L-Aspartate [periplasm] + 3 H+ [periplasm] → L-Aspartate [cytosol] + 3 H+ [cytosol]. L-asparate transport via proton symport (3 H) (periplasm), encoded by dcuA [KPN_04528] or dcuB [KPN_04367].
- L-Aspartate [periplasm] + H+ [periplasm] → L-Aspartate [cytosol] + H+ [cytosol]. L-aspartate transport in via proton symport (periplasm), encoded by gltP [KPN_04480].
- Beta-Alanine [periplasm] + H+ [periplasm] → Beta-Alanine [cytosol] + H+ [cytosol]. Beta-alanine transport in via proton symport (periplasm), encoded by cycA [KPN_04601].
- ATP C10H12N5O13P3 [cytosol] + Butanesulfonate [periplasm] + H2O [cytosol] → ADP C10H12N5O10P2 [cytosol] + Butanesulfonate [cytosol] + H+ [cytosol] + Phosphate [cytosol]. Butanesulfonate transport via ABC system (periplasm), encoded by (ssuA [KPN_00972] and ssuC [KPN_00970] and ssuB [KPN_00969]) or (tauA [KPN_00311] and tauB [KPN_00312] and tauC [KPN_00313]).
- ATP C10H12N5O13P3 [cytosol] + Cobinamide [periplasm] + H2O [cytosol] → ADP C10H12N5O10P2 [cytosol] + Cobinamide [cytosol] + H+ [cytosol] + Phosphate [cytosol]. Cobinamide transport via ABC system (uptake, periplasm) (EC 3.6.3.33), encoded by yadT [KPN_00173] and btuC [KPN_02169] and btuD [KPN_02166].
- ATP C10H12N5O13P3 [cytosol] + Cob(I)alamin [periplasm] + H2O [cytosol] → ADP C10H12N5O10P2 [cytosol] + Cob(I)alamin [cytosol] + H+ [cytosol] + Phosphate [cytosol]. Cob(1)alamin transport via ABC system (periplasm) (EC 3.6.3.33), encoded by yadT [KPN_00173] and btuC [KPN_02169] and btuD [KPN_02166].
- ATP C10H12N5O13P3 [cytosol] + Cys Gly C5H10N2O3S [periplasm] + H2O [cytosol] → ADP C10H12N5O10P2 [cytosol] + Cys Gly C5H10N2O3S [cytosol] + H+ [cytosol] + Phosphate [cytosol]. L-Cysteinylglycine (Cys-Gly) transport via ABC system (periplasm), encoded by dppD [KPN_03896] and dppF [KPN_03895] and dppA [KPN_03899] and dppB [KPN_03898] and dppC [KPN_03897].
- ATP C10H12N5O13P3 [cytosol] + Choline C5H14NO [periplasm] + H2O [cytosol] → ADP C10H12N5O10P2 [cytosol] + Choline C5H14NO [cytosol] + H+ [cytosol] + Phosphate [cytosol]. Choline transport via ABC system (periplasm), encoded by yehX [KPN_02565] and yehY [KPN_02566] and yehW [KPN_02564] and yehZ [KPN_02567].
- Choline C5H14NO [periplasm] + H+ [periplasm] → Choline C5H14NO [cytosol] + H+ [cytosol]. Choline transport via proton symport (periplasm), encoded by KPN_01014 or KPN_00587.
- CO2 [periplasm] ⇌ CO2 [cytosol]. CO2 transporter via diffusion (periplasm), encoded by KPN_SPONT.
- ATP C10H12N5O13P3 [cytosol] + Coprogen [periplasm] + H2O [cytosol] → ADP C10H12N5O10P2 [cytosol] + Coprogen [cytosol] + H+ [cytosol] + Phosphate [cytosol]. Coprogen transport via ABC system (periplasm), encoded by fhuC [KPN_00166] and fhuD [KPN_00167] and fhuB [KPN_00168].
- ATP C10H12N5O13P3 [cytosol] + D-Carnitine [periplasm] + H2O [cytosol] → ADP C10H12N5O10P2 [cytosol] + D-Carnitine [cytosol] + H+ [cytosol] + Phosphate [cytosol]. D-carnitine transport via ABC system (periplasm), encoded by proW [KPN_03009] and proV [KPN_03008] and proX [KPN_03010].
- D-Carnitine [periplasm] + H+ [periplasm] ⇌ D-Carnitine [cytosol] + H+ [cytosol]. D-carnitine outward transport (H+ antiport), encoded by proP [KPN_04503].
- ATP C10H12N5O13P3 [cytosol] + L-Carnitine [periplasm] + H2O [cytosol] → ADP C10H12N5O10P2 [cytosol] + L-Carnitine [cytosol] + H+ [cytosol] + Phosphate [cytosol]. L-carnitine transport via ABC system (periplasm), encoded by proV [KPN_03008] and proW [KPN_03009] and proX [KPN_03010].
- L-Carnitine [periplasm] + H+ [periplasm] ⇌ L-Carnitine [cytosol] + H+ [cytosol]. L-carnitine outward transport (H+ antiport), encoded by proP [KPN_04503].
- Cytosine [periplasm] + H+ [periplasm] → Cytosine [cytosol] + H+ [cytosol]. Cytosine transport in via proton symport (periplasm), encoded by KPN_00633.
- ATP C10H12N5O13P3 [cytosol] + Crotonobetaine [periplasm] + H2O [cytosol] → ADP C10H12N5O10P2 [cytosol] + Crotonobetaine [cytosol] + H+ [cytosol] + Phosphate [cytosol]. Crotonobetaine transport via ABC system (periplasm), encoded by proV [KPN_03008] and proW [KPN_03009] and proX [KPN_03010].
- Crotonobetaine [periplasm] + H+ [periplasm] ⇌ Crotonobetaine [cytosol] + H+ [cytosol]. Cronobetaine outward transport (H+ antiport), encoded by proP [KPN_04503].
- Cyanate [periplasm] + H+ [periplasm] → Cyanate [cytosol] + H+ [cytosol]. Cyanate transport via proton symport (periplasm), encoded by KPN_02734.
- ATP C10H12N5O13P3 [cytosol] + D-Cysteine [periplasm] + H2O [cytosol] → ADP C10H12N5O10P2 [cytosol] + D-Cysteine [cytosol] + H+ [cytosol] + Phosphate [cytosol]. D-cysteine uptake via ABC system (periplasm), no gene assigned.
- Cytidine [periplasm] + H+ [periplasm] → Cytidine [cytosol] + H+ [cytosol]. Cytidine transport in via proton symport (periplasm), encoded by nupG [KPN_03396] or nupC [KPN_02744].
- H+ [periplasm] + D-Lactate [periplasm] ⇌ H+ [cytosol] + D-Lactate [cytosol]. D-lactate transport via proton symport (periplasm), encoded by lldP [KPN_03947].
- Deoxyadenosine [periplasm] + H+ [periplasm] → Deoxyadenosine [cytosol] + H+ [cytosol]. Deoxyadenosine transport in via proton symport (periplasm), encoded by nupC [KPN_02744] or nupG [KPN_03396].
- D-Alanine [periplasm] + H+ [periplasm] → D-Alanine [cytosol] + H+ [cytosol]. D-alanine transport in via proton symport (periplasm), encoded by cycA [KPN_04601].
- Deoxycytidine [periplasm] + H+ [periplasm] → Deoxycytidine [cytosol] + H+ [cytosol]. Deoxycytidine transport in via proton symport (periplasm), encoded by nupG [KPN_03396] or nupC [KPN_02744].
- 2-Dehydro-3-deoxy-D-gluconate [periplasm] + H+ [periplasm] ⇌ 2-Dehydro-3-deoxy-D-gluconate [cytosol] + H+ [cytosol]. 2-dehydro-3-deoxy-D-gluconate transport via proton symport, reversible (periplasm), encoded by KPN_01123.
- Deoxyguanosine [periplasm] + H+ [periplasm] → Deoxyguanosine [cytosol] + H+ [cytosol]. Deoxyguanosine transport in via proton symport (periplasm), encoded by nupG [KPN_03396].
- Dihydroxyacetone [periplasm] ⇌ Dihydroxyacetone [cytosol]. Dihydroxyacetone transport via facilitated diffusion (periplasm), no gene assigned.
- Deoxyinosine [periplasm] + H+ [periplasm] → Deoxyinosine [cytosol] + H+ [cytosol]. Deoxyinosine transport in via proton symport (periplasm), encoded by nupG [KPN_03396].
- H+ [periplasm] + D-Serine [periplasm] → H+ [cytosol] + D-Serine [cytosol]. D-serine transport in via proton symport (periplasm), encoded by cycA [KPN_04601].
- Deoxyuridine [periplasm] + H+ [periplasm] → Deoxyuridine [cytosol] + H+ [cytosol]. Deoxyuridine transport in via proton symport (periplasm), encoded by nupC [KPN_02744] or nupG [KPN_03396].
- ATP C10H12N5O13P3 [cytosol] + Ethanesulfonate [periplasm] + H2O [cytosol] → ADP C10H12N5O10P2 [cytosol] + Ethanesulfonate [cytosol] + H+ [cytosol] + Phosphate [cytosol]. Ethanesulfonate transport via ABC system (periplasm), encoded by ssuA [KPN_00972] and ssuC [KPN_00970] and ssuB [KPN_00969].
- Ethanol [periplasm] + H+ [periplasm] ⇌ Ethanol [cytosol] + H+ [cytosol]. Ethanol reversible transport via proton symport (periplasm), no gene assigned.
- D-Fructose 6-phosphate [periplasm] + 2 Phosphate [cytosol] → D-Fructose 6-phosphate [cytosol] + 2 Phosphate [periplasm]. Fructose-6-phosphate transport via phosphate antiport (periplasm), encoded by uhpT [KPN_04069].
- Enterochelin [cytosol] + H+ [periplasm] → Enterochelin [periplasm] + H+ [cytosol]. Enterochelin transport (secretion), encoded by ybdA [KPN_00609].
- D-Fructose [periplasm] + Phosphoenolpyruvate [cytosol] → D-Fructose 6-phosphate [cytosol] + Pyruvate [cytosol]. Fructose transport via PEP:Pyr PTS (f6p generating) (periplasm), encoded by manZ [KPN_02335] and ptsI [KPN_02763] and manY [KPN_02334] and manX [KPN_02333] and ptsH [KPN_02762].
- D-Fructose [periplasm] + Phosphoenolpyruvate [cytosol] → D-Fructose 1-phosphate [cytosol] + Pyruvate [cytosol]. D-fructose transport via PEP:Pyr PTS (periplasm), encoded by fruA [KPN_02598] and fruB [KPN_02600] and ptsI [KPN_02763] and ptsH [KPN_02762].
- L-Fucose [periplasm] + H+ [periplasm] ⇌ L-Fucose [cytosol] + H+ [cytosol]. L-fucose transport via proton symport (periplasm), encoded by fucP [KPN_03152].
- Fumarate [periplasm] + 2 H+ [periplasm] → Fumarate [cytosol] + 2 H+ [cytosol]. Fumarate transport via proton symport (2 H) (periplasm), encoded by dctA [KPN_03878].
- Fumarate [periplasm] + Succinate [cytosol] ⇌ Fumarate [cytosol] + Succinate [periplasm]. Succinate:fumarate antiporter (periplasm), encoded by dcuA [KPN_04528] or dcuC [KPN_00654] or dcuB [KPN_04367].
- 2 H+ [periplasm] + Succinate [periplasm] → 2 H+ [cytosol] + Succinate [cytosol]. Succinate transport via proton symport (2 H) (periplasm), encoded by dctA [KPN_03878].
- H+ [periplasm] + Succinate [cytosol] → H+ [cytosol] + Succinate [periplasm]. Succinate transport out via proton antiport (periplasm), no gene assigned.
- 3 H+ [periplasm] + Succinate [periplasm] → 3 H+ [cytosol] + Succinate [cytosol]. Succintate transport via proton symport (3 H) (periplasm), encoded by dcuA [KPN_04528] or dcuB [KPN_04367].
- Succinate [cytosol] + L-tartrate [periplasm] ⇌ Succinate [periplasm] + L-tartrate [cytosol]. Tartrate/succinate antiporter (periplasm), encoded by KPN_01547.
- Fumarate [periplasm] + 3 H+ [periplasm] → Fumarate [cytosol] + 3 H+ [cytosol]. Fumarate transport via proton symport (3 H) (periplasm), encoded by dcuB [KPN_04367] or dcuA [KPN_04528] or dcuC [KPN_00654].
- ATP C10H12N5O13P3 [cytosol] + Sn-Glycero-3-phosphocholine [periplasm] + H2O [cytosol] → ADP C10H12N5O10P2 [cytosol] + Sn-Glycero-3-phosphocholine [cytosol] + H+ [cytosol] + Phosphate [cytosol]. Sn-glycerol-3-phosphocholine transport via ABC system (periplasm), encoded by ugpA [KPN_03812] and ugpC [KPN_03810] and ugpE [KPN_03811] and ugpB [KPN_03813].
- ATP C10H12N5O13P3 [cytosol] + Sn-Glycero-3-phosphoethanolamine [periplasm] + H2O [cytosol] → ADP C10H12N5O10P2 [cytosol] + Sn-Glycero-3-phosphoethanolamine [cytosol] + H+ [cytosol] + Phosphate [cytosol]. Sn-glycerol-3-phosphoethanolamine transport via ABC system (periplasm), encoded by ugpA [KPN_03812] and ugpC [KPN_03810] and ugpE [KPN_03811] and ugpB [KPN_03813].
- ATP C10H12N5O13P3 [cytosol] + Glycerophosphoglycerol [periplasm] + H2O [cytosol] → ADP C10H12N5O10P2 [cytosol] + Glycerophosphoglycerol [cytosol] + H+ [cytosol] + Phosphate [cytosol]. Sn-glycerol-3-phosphoglycerol transport via ABC system (periplasm), encoded by ugpA [KPN_03812] and ugpC [KPN_03810] and ugpE [KPN_03811] and ugpB [KPN_03813].
- ATP C10H12N5O13P3 [cytosol] + Sn-Glycero-3-phospho-1-inositol [periplasm] + H2O [cytosol] → ADP C10H12N5O10P2 [cytosol] + Sn-Glycero-3-phospho-1-inositol [cytosol] + H+ [cytosol] + Phosphate [cytosol]. Sn-glycerol-3-phosphoethanolamine transport via ABC system (periplasm), encoded by ugpA [KPN_03812] and ugpC [KPN_03810] and ugpE [KPN_03811] and ugpB [KPN_03813].
- ATP C10H12N5O13P3 [cytosol] + Glycerophosphoserine [periplasm] + H2O [cytosol] → ADP C10H12N5O10P2 [cytosol] + Glycerophosphoserine [cytosol] + H+ [cytosol] + Phosphate [cytosol]. Sn-glycerol-3-phosphoserine transport via ABC system (periplasm), encoded by ugpA [KPN_03812] and ugpC [KPN_03810] and ugpE [KPN_03811] and ugpB [KPN_03813].
- D-Glucose 6-phosphate [periplasm] + 2 Phosphate [cytosol] → D-Glucose 6-phosphate [cytosol] + 2 Phosphate [periplasm]. Glucose-6-phosphate transport via phosphate antiport (periplasm), encoded by uhpT [KPN_04069].
- L-Galactonate [periplasm] + H+ [periplasm] → L-Galactonate [cytosol] + H+ [cytosol]. L-galactonate transport via proton symport (periplasm), encoded by KPN_01586.
- D-Galactonate [periplasm] + H+ [periplasm] → D-Galactonate [cytosol] + H+ [cytosol]. D-galactonate transport via proton symport (periplasm), encoded by dgoT [KPN_04094] or HMPHIOOD_04301.
- D-Galactarate [periplasm] + H+ [periplasm] ⇌ D-Galactarate [cytosol] + H+ [cytosol]. D-galactarte transport via proton symport, reversible (periplasm), encoded by gudP [KPN_03132] or garP [KPN_03539] or Kqq_0002_BV.
- Galactitol [periplasm] + Phosphoenolpyruvate [cytosol] → Galactitol 1-phosphate [cytosol] + Pyruvate [cytosol]. Galactitol transport via PEP:Pyr PTS (periplasm), encoded by gatA [KPN_03548] and gatB [KPN_03549] and ptsI [KPN_02763] and gatC [KPN_03550] and ptsH [KPN_02762].
- D-Galacturonate [periplasm] + H+ [periplasm] ⇌ D-Galacturonate [cytosol] + H+ [cytosol]. D-galacturonate transport via proton symport, reversible (periplasm), encoded by exuT [KPN_03521].
- ATP C10H12N5O13P3 [cytosol] + D-Galactose [periplasm] + H2O [cytosol] → ADP C10H12N5O10P2 [cytosol] + D-Galactose [cytosol] + H+ [cytosol] + Phosphate [cytosol]. D-galactose transport via ABC system (periplasm) (EC 3.6.3.17), encoded by mglC [KPN_02586] and mglA [KPN_02587] and mglB [KPN_02588].
- D-Galactose [periplasm] + H+ [periplasm] → D-Galactose [cytosol] + H+ [cytosol]. D-galactose transport in via proton symport (periplasm), encoded by galP [KPN_03376].
- D-Glucosamine 6-phosphate [periplasm] + 2 Phosphate [cytosol] → D-Glucosamine 6-phosphate [cytosol] + 2 Phosphate [periplasm]. D-Glucosamine 6-phosphate transport via phosphate antiport (periplasm), encoded by uhpT [KPN_04069].
- D-Glucosamine [periplasm] + Phosphoenolpyruvate [cytosol] → D-Glucosamine 6-phosphate [cytosol] + Pyruvate [cytosol]. D-glucosamine transport via PEP:Pyr PTS (periplasm), encoded by manZ [KPN_02335] and ptsI [KPN_02763] and manY [KPN_02334] and manX [KPN_02333] and ptsH [KPN_02762].
- D-Gluconate [periplasm] + H+ [periplasm] ⇌ D-Gluconate [cytosol] + H+ [cytosol]. D-gluconate transport via proton symport, reversible (periplasm), encoded by gntU [KPN_03800] or gntT [KPN_03785].
- D-Glucarate [periplasm] + H+ [periplasm] ⇌ D-Glucarate [cytosol] + H+ [cytosol]. D-glucarate transport via proton symport, reversible (periplasm), encoded by gudP [KPN_03132] or garP [KPN_03539] or Kqq_0002_BV.
- D-Glucuronate [periplasm] + H+ [periplasm] ⇌ D-Glucuronate [cytosol] + H+ [cytosol]. D-glucuronate transport via proton symport, reversible (periplasm), encoded by exuT [KPN_03521].
- ATP C10H12N5O13P3 [cytosol] + D-Glucose [periplasm] + H2O [cytosol] → ADP C10H12N5O10P2 [cytosol] + D-Glucose [cytosol] + H+ [cytosol] + Phosphate [cytosol]. D-glucose transport via ABC system (periplasm) (EC 3.6.3.17), encoded by mglC [KPN_02586] and mglA [KPN_02587] and mglB [KPN_02588].
- D-Glucose [periplasm] + Phosphoenolpyruvate [cytosol] → D-Glucose 6-phosphate [cytosol] + Pyruvate [cytosol]. D-glucose transport via PEP:Pyr PTS (periplasm), encoded by (manZ [KPN_02335] and ptsI [KPN_02763] and manY [KPN_02334] and ptsH [KPN_02762] and manX [KPN_02333]) or (crr [KPN_02764] and ptsI [KPN_02763] and malX [KPN_01512] and ptsH [KPN_02762]) or (crr [KPN_02764] and ptsI [KPN_02763] and ptsG [KPN_01099] and ptsH [KPN_02762]).
- D-Glucose [periplasm] + H+ [periplasm] → D-Glucose [cytosol] + H+ [cytosol]. D-glucose transport in via proton symport (periplasm), encoded by galP [KPN_03376].
- ATP C10H12N5O13P3 [cytosol] + L-Glutamine [periplasm] + H2O [cytosol] → ADP C10H12N5O10P2 [cytosol] + L-Glutamine [cytosol] + H+ [cytosol] + Phosphate [cytosol]. L-glutamine transport via ABC system (periplasm) (EC 3.6.3.21), encoded by glnP [KPN_00839] and glnQ [KPN_00838] and glnH [KPN_00840].
- ATP C10H12N5O13P3 [cytosol] + L-Glutamate [periplasm] + H2O [cytosol] → ADP C10H12N5O10P2 [cytosol] + L-Glutamate [cytosol] + H+ [cytosol] + Phosphate [cytosol]. L-glutamate transport via ABC system (periplasm) (EC 3.6.3.21), encoded by gltJ [KPN_00680] and gltL [KPN_00678] and gltK [KPN_00679] and gltI [KPN_00681].
- L-Glutamate [periplasm] + H+ [periplasm] ⇌ L-Glutamate [cytosol] + H+ [cytosol]. L-glutamate transport via proton symport, reversible (periplasm), encoded by gltP [KPN_04480].
- L-Glutamate [periplasm] + Sodium [periplasm] → L-Glutamate [cytosol] + Sodium [cytosol]. Na+/glutamate symport (periplasm), encoded by gltS [KPN_04012].
- D-Glyceraldehyde [periplasm] ⇌ D-Glyceraldehyde [cytosol]. Glyceraldehyde facilitated diffusion (periplasm), encoded by glpF [KPN_03485] or glpF [KPN_04010].
- ATP C10H12N5O13P3 [cytosol] + Glycine betaine [periplasm] + H2O [cytosol] → ADP C10H12N5O10P2 [cytosol] + Glycine betaine [cytosol] + H+ [cytosol] + Phosphate [cytosol]. Glycine betaine transport via ABC system (periplasm), encoded by yehX [KPN_02565] and yehY [KPN_02566] and yehW [KPN_02564] and yehZ [KPN_02567].
- Glycine betaine [periplasm] + H+ [periplasm] → Glycine betaine [cytosol] + H+ [cytosol]. Glycine betaine transport via proton symport (periplasm), encoded by KPN_01014.
- ATP C10H12N5O13P3 [cytosol] + Glycerol 3-phosphate [periplasm] + H2O [cytosol] → ADP C10H12N5O10P2 [cytosol] + Glycerol 3-phosphate [cytosol] + H+ [cytosol] + Phosphate [cytosol]. Sn-Glycerol 3-phosphate transport via ABC system (periplasm) (EC 3.6.3.20), encoded by ugpA [KPN_03812] and ugpC [KPN_03810] and ugpE [KPN_03811] and ugpB [KPN_03813].
- Glycerol 3-phosphate [periplasm] + Phosphate [cytosol] → Glycerol 3-phosphate [cytosol] + Phosphate [periplasm]. Glycerol-3-phosphate : phosphate antiporter (periplasm), encoded by glpT [KPN_02646].
- (R)-Glycerate [periplasm] + H+ [periplasm] ⇌ (R)-Glycerate [cytosol] + H+ [cytosol]. D-glycerate transport via proton symport, reversible (periplasm), encoded by gudP [KPN_03132] or garP [KPN_03539] or Kqq_0002_BV.
- Glycolate C2H3O3 [periplasm] + H+ [periplasm] ⇌ Glycolate C2H3O3 [cytosol] + H+ [cytosol]. Glycolate transport via proton symport, reversible (periplasm), encoded by lldP [KPN_03947].
- Glycolate C2H3O3 [periplasm] + Sodium [periplasm] → Glycolate C2H3O3 [cytosol] + Sodium [cytosol]. Glycolate transport via sodium symport (periplasm), encoded by actP [KPN_04476].
- Glycerol [cytosol] ⇌ Glycerol [periplasm]. Glycerol transport via channel (periplasm), encoded by glpF [KPN_03485] or glpF [KPN_04010].
- Glycine [periplasm] + H+ [periplasm] → Glycine [cytosol] + H+ [cytosol]. Glycine transport in via proton symport (periplasm), encoded by cycA [KPN_04601] or KPN_01014.
- Glycine [periplasm] + Sodium [periplasm] → Glycine [cytosol] + Sodium [cytosol]. Glycine transport in via sodium symport (periplasm), encoded by yaaJ [KPN_00007].
- Guanosine [periplasm] + H+ [periplasm] → Guanosine [cytosol] + H+ [cytosol]. Guanosine transport in via proton symport (periplasm), encoded by nupG [KPN_03396].
- Guanine [periplasm] + H+ [periplasm] → Guanine [cytosol] + H+ [cytosol]. Guanine transport in via proton symport (periplasm), encoded by yicE [KPN_04013].
- Guanine [periplasm] ⇌ Guanine [cytosol]. Guanine transport via diffusion (periplasm), encoded by KPN_01664.
- H2O [periplasm] ⇌ H2O [cytosol]. H2O transport via diffusion (periplasm), encoded by aqpZ [KPN_00909].
- Hydrogen [periplasm] ⇌ Hydrogen [cytosol]. Hydrogen transport diffusion (periplasm), encoded by KPN_SPONT.
- 3-hydroxycinnamic acid [periplasm] + H+ [periplasm] ⇌ 3-hydroxycinnamic acid [cytosol] + H+ [cytosol]. 3-hydroxycinnamic acid transport via proton symport, reversible (periplasm), encoded by mhpT [KPN_02116].
- ATP C10H12N5O13P3 [cytosol] + H2O [cytosol] + L-Histidine [periplasm] → ADP C10H12N5O10P2 [cytosol] + H+ [cytosol] + L-Histidine [cytosol] + Phosphate [cytosol]. L-histidine transport via ABC system (periplasm) (EC 3.6.3.21), encoded by hisQ [KPN_02698] and hisM [KPN_02697] and hisJ [KPN_02699] and hisP [KPN_02696].
- H+ [periplasm] + L-Histidine [periplasm] ⇌ H+ [cytosol] + L-Histidine [cytosol]. L-histidine reversible transport via proton symport (periplasm), encoded by aroP [KPN_00116].
- H+ [periplasm] + L-Homoserine [cytosol] → H+ [cytosol] + L-Homoserine [periplasm]. L-homoserineserine efflux via proton symport, encoded by ybiF [KPN_00842] or rhtB [KPN_04320].
- 3-(3-hydroxy-phenyl)propionate [periplasm] + H+ [periplasm] ⇌ 3-(3-hydroxy-phenyl)propionate [cytosol] + H+ [cytosol]. 3-(3-hydroxyphenyl)propionate transport via proton symport, reversible (periplasm), encoded by mhpT [KPN_02116].
- ATP C10H12N5O13P3 [cytosol] + H2O [cytosol] + L-Isoleucine [periplasm] → ADP C10H12N5O10P2 [cytosol] + H+ [cytosol] + L-Isoleucine [cytosol] + Phosphate [cytosol]. L-isoleucine transport via ABC system (periplasm), encoded by livH [KPN_03819] and livF [KPN_03816] and livG [KPN_03817] and livJ [KPN_03822] and livM [KPN_03818].

Subsystem: Transport, Inner Membrane